Lactobacillus plantarum strain FlyG8.1.2 (Tjmoutinho/Lactobacillus): Thiamine metabolism
Organism: Lactiplantibacillus plantarum
8 reactions and 8 genes.
The model file names no subsystems; reactions are grouped by the subsystem or pathway that their identifiers have in BiGG, VMH, KEGG or MetaCyc, so a group may be only a fragment of its pathway.

reaction | equation | compartment | EC | gene rule | PMID
ATP:thiamine diphosphotransferase | ATP + Thiamin ⇌ AMP + TPP + H+ | cytosol | 2.7.6.2 | 1590_._605_._peg_._59 | -
ATP:thiamin-phosphate phosphotransferase | ATP + H+ + Thiamine phosphate ⇌ ADP + TPP | cytosol | 2.7.4.16 | 1590_._605_._peg_._164 or 1590_._605_._peg_._165 | -
Thiamin hydrolase | H2O + Thiamin → H+ + Toxopyrimidine + 4-Methyl-5--2-hydroxyethyl-thiazole | cytosol | 3.5.99.2 | 1590_._605_._peg_._1534 | -
ATP:4-amino-5-hydroxymethyl-2-methylpyrimidine 5-phosphotransferase | ATP + Toxopyrimidine ⇌ ADP + H+ + 4-Amino-5-phosphomethyl-2-methylpyrimidine | cytosol | 2.7.1.49 | 1590_._605_._peg_._1640 | -
ATP:4-amino-2-methyl-5-phosphomethylpyrimidine phosphotransferase | ATP + H+ + 4-Amino-5-phosphomethyl-2-methylpyrimidine ⇌ ADP + 4-Amino-2-methyl-5-diphosphomethylpyrimidine | cytosol | 2.7.4.7 | 1590_._605_._peg_._1640 | -
2-methyl-4-amino-5-hydroxymethylpyrimidine-diphosphate:4-methyl-5-(2-phosphoethyl)-thiazole 2-methyl-4-aminopyridine-5-methenyltransferase | 4-Methyl-5--2-phosphoethyl-thiazole + 4-Amino-2-methyl-5-diphosphomethylpyrimidine ⇌ PPi + Thiamine phosphate | cytosol | 2.5.1.3 | 1590_._605_._peg_._1639 | -
ATP:4-methyl-5-(2-hydroxyethyl)-thiazole 2-phosphotransferase | ATP + 4-Methyl-5--2-hydroxyethyl-thiazole ⇌ ADP + H+ + 4-Methyl-5--2-phosphoethyl-thiazole | cytosol | 2.7.1.50 | 1590_._605_._peg_._1641 | -
1-Deoxy-D-xylulose-5-phosphate pyruvate-lyase (carboxylating) | Pyruvate + H+ + Glyceraldehyde3-phosphate → CO2 + 1-deoxy-D-xylulose5-phosphate | cytosol | 2.2.1.7 | 1590_._605_._peg_._2103 | -

Genes: 1590_._605_._peg_._1639, 1590_._605_._peg_._1640, 1590_._605_._peg_._59, 1590_._605_._peg_._1534, 1590_._605_._peg_._2103, 1590_._605_._peg_._1641, 1590_._605_._peg_._164, 1590_._605_._peg_._165